One subsystem of Path2Models BMID000000142452, a genome-scale metabolic model of Paenibacillus mucilaginosus K02: 1 reaction and 6 genes.
The model assigns no subsystems; reactions are grouped by the KEGG pathway of their KEGG reaction, so a group may be only a fragment of its pathway. Arrows are two-way because the pipeline did not curate directions.

- sedoheptulose 7-phosphate(2-) + 1-deoxy-1-imino-D-erythrose 4-phosphate <-> 3-amino-3-deoxy-D-fructose 6-phosphate + D-ribose 5-phosphate in the intracellular. sedoheptulose-7-phosphate:D-glyceraldehyde-3-phosphate glycolaldehydetransferase (EC 2.2.1.-, 2.2.1.1), encoded by B2K_02985 or B2K_17340 or B2K_17345 or B2K_21735 or B2K_21740 or B2K_28930.

Subsystem: Biosynthesis of ansamycins